180_genome (pavan-kumar-s/community_modelling): noradrenaline and adrenaline degradation
Organism: an organism or community that the file does not name
42 reactions and 5 genes.

1. 2,5-dioxopentanoate:NADP+ 5-oxidoreductase (rxn00196_c0), EC 1.2.1.3, 1.1.1.70
   H2O + NADP + 2,5-Dioxopentanoate <-> 2 H+ + 2-Oxoglutarate + NADPH  (cytosol)
   Genes: NODE_1_1233389_1230780

2. Ethanol:NAD+ oxidoreductase (rxn00543_c0), EC 1.1.1.1
   NAD + Ethanol <-> H+ + NADH + Acetaldehyde  (cytosol)
   Genes: NODE_1_1233356_1230774

3. Acetaldehyde:NAD+ oxidoreductase (rxn00506_c0), EC 1.2.1.3, 1.1.1.70
   H2O + NAD + Acetaldehyde -> 2 H+ + NADH + Acetate  (cytosol)
   Genes: NODE_1_1233389_1230780

4. aldehyde dehydrogenase, putative / antiquitin, putative (rxn31363_c0), EC 1.2.1.3, 1.1.1.70
   H2O + NADP + Acetaldehyde -> 2 H+ + NADPH + Acetate  (cytosol)
   Genes: NODE_1_1233389_1230780

5. 3-aminopropanal:NAD+ oxidoreductase (rxn00653_c0), EC 1.2.1.3, 1.1.1.70
   2 H+ + NADH + beta-Alanine <-> H2O + NAD + 3-Aminopropanal  (cytosol)
   Genes: NODE_1_1233389_1230780

6. Glycerol:NAD+ oxidoreductase (rxn00763_c0), EC 1.1.1.1
   NAD + Glycerol <-> H+ + NADH + D-Glyceraldehyde  (cytosol)
   Genes: NODE_1_1233356_1230774 or NODE_1_853957_853154

7. D-Glyceraldehyde:NAD+ oxidoreductase (rxn01286_c0), EC 1.2.1.3, 1.1.1.70
   H2O + NAD + D-Glyceraldehyde -> 2 H+ + NADH + Glycerate  (cytosol)
   Genes: NODE_1_1233389_1230780

8. 4-Aminobutyraldehyde:NAD+ oxidoreductase (rxn01459_c0), EC 1.2.1.3, 1.1.1.70
   H2O + NADP + 4-Aminobutanal -> 2 H+ + NADPH + GABA  (cytosol)
   Genes: NODE_1_1233389_1230780

9. Retinol:NAD+ oxidoreductase (rxn01530_c0), EC 1.1.1.1
   NAD + Retinol <-> H+ + NADH + Retinal  (cytosol)
   Genes: NODE_1_1233356_1230774 or NODE_1_83723_84520

10. Propane-1,3-diol:NAD+ 1-oxidoreductase (rxn01710_c0), EC 1.1.1.1
   H+ + NADH + Propanal <-> NAD + Optal  (cytosol)
   Genes: NODE_1_1233356_1230774 or NODE_1_1749470_1748298

11. 4-aminobutanal:NAD+ 1-oxidoreductase (rxn01851_c0), EC 1.2.1.3, 1.1.1.70
   H2O + NAD + 4-Aminobutanal -> 2 H+ + NADH + GABA  (cytosol)
   Genes: NODE_1_1233389_1230780

12. Phenylethylalcohol:NAD+ oxidoreductase (rxn01902_c0), EC 1.1.1.1
   NAD + 2-phenylethanol <-> H+ + NADH + alpha-Tolualdehyde  (cytosol)
   Genes: NODE_1_1233356_1230774

13. Indole-3-acetaldehyde:NAD+ oxidoreductase (rxn01937_c0), EC 1.2.1.3, 1.1.1.70
   H2O + NAD + Indoleacetaldehyde <-> 2 H+ + NADH + Indoleacetate  (cytosol)
   Genes: NODE_1_1233389_1230780

14. 2-Propyn-1-al:NAD+ oxidoreductase (rxn02106_c0), EC 1.2.1.3, 1.1.1.70
   H2O + NAD + 2-Propyn-1-al <-> 2 H+ + NADH + Propynoate  (cytosol)
   Genes: NODE_1_1233389_1230780

15. D-Glucuronolactone:NAD+ oxidoreductase (rxn02122_c0), EC 1.2.1.3, 1.1.1.70
   2 H2O + NAD + Glucurone -> 3 H+ + NADH + D-Glucarate  (cytosol)
   Genes: NODE_1_1233389_1230780

16. 4-Trimethylammoniobutanal:NAD+ 1-oxidoreductase (rxn02350_c0), EC 1.2.1.3, 1.1.1.70
   H2O + NAD + 4-Trimethylammoniobutanal <-> 2 H+ + NADH + gamma-butyrobetaine  (cytosol)
   Genes: NODE_1_1233389_1230780

17. 3,4-Dihydroxyphenylacetaldehyde:NAD+ oxidoreductase (rxn02364_c0), EC 1.2.1.3, 1.1.1.70
   H2O + NAD + Protocatechuatealdehyde <-> 2 H+ + NADH + Homoprotocatechuate  (cytosol)
   Genes: NODE_1_1233389_1230780

18. (S)-Methylmalonate semialdehyde:NAD+ oxidoreductase (rxn02729_c0), EC 1.2.1.3, 1.1.1.70
   H2O + NAD + 3-Oxo-2-methylpropanoate <-> 2 H+ + NADH + Methylmalonate  (cytosol)
   Genes: NODE_1_1233389_1230780

19. Imidazole acetaldehyde:NAD+ oxidoreductase (rxn02853_c0), EC 1.2.1.3, 1.1.1.70
   H2O + NAD + Imidazole acetaldehyde <-> 2 H+ + NADH + 4-Imidazoleacetate  (cytosol)
   Genes: NODE_1_1233389_1230780

20. 4-Hydroxyphenylethanol:NAD+ oxidoreductase (rxn02996_c0), EC 1.1.1.1
   NAD + Tyrosol <-> H+ + NADH + 4-Hydroxyphenylacetaldehyde  (cytosol)
   Genes: NODE_1_1233356_1230774

21. rxn03282 (rxn03282_c0), EC 1.1.1.1
   NAD + 5beta-Cholestane-3alpha,7alpha,26-triol <-> H+ + NADH + 3alpha,7alpha-Dihydroxy-5beta-cholestan-26-al  (cytosol)
   Genes: NODE_1_1233356_1230774

22. 3alpha,7alpha-Dihydroxy-5beta-cholestan-26-al:NAD+ oxidoreductase (rxn03106_c0), EC 1.2.1.3, 1.1.1.70
   H2O + NAD + 3alpha,7alpha-Dihydroxy-5beta-cholestan-26-al <-> 2 H+ + NADH + 3alpha,7alpha-Dihydroxy-5beta-cholestanate  (cytosol)
   Genes: NODE_1_1233389_1230780

23. 3,4-Dihydroxyphenylethyleneglycol:NAD+ oxidoreductase (rxn03333_c0), EC 1.1.1.1
   NAD + 3,4-Dihydroxyphenylethyleneglycol <-> H+ + NADH + 3,4-Dihydroxymandelaldehyde  (cytosol)
   Genes: NODE_1_1233356_1230774

24. 3,4-Dihydroxymandelaldehyde:NAD+ oxidoreductase (rxn03335_c0), EC 1.2.1.3, 1.1.1.70
   H2O + NAD + 3,4-Dihydroxymandelaldehyde <-> 2 H+ + NADH + Dihydroxymandelic acid  (cytosol)
   Genes: NODE_1_1233389_1230780

25. 3-Methoxy-4-hydroxyphenylglycolaldehyde:NAD+ oxidoreductase (rxn03343_c0), EC 1.2.1.3, 1.1.1.70
   H2O + NAD + 3-Methoxy-4-hydroxyphenylglycolaldehyde <-> 2 H+ + NADH + Vanillylmandelic acid  (cytosol)
   Genes: NODE_1_1233389_1230780

26. 5-Hydroxyindoleacetaldehyde:NAD+ oxidoreductase (rxn03354_c0), EC 1.2.1.3, 1.1.1.70
   H2O + NAD + 5-Hydroxyindoleacetaldehyde <-> 2 H+ + NADH + 5-Hydroxyindoleacetate  (cytosol)
   Genes: NODE_1_1233389_1230780

27. N4-Acetylaminobutanal:NAD+ oxidoreductase (rxn03423_c0), EC 1.2.1.3, 1.1.1.70
   H2O + NAD + N4-Acetylaminobutanal <-> 2 H+ + NADH + 4-Acetamidobutanoate  (cytosol)
   Genes: NODE_1_1233389_1230780

28. Chloroacetaldehyde:NAD+ oxidoreductase (rxn03598_c0), EC 1.2.1.3, 1.1.1.70
   H2O + NAD + 2-Chloroethanal <-> 2 H+ + NADH + Chloroacetic acid  (cytosol)
   Genes: NODE_1_1233389_1230780

29. 3-Methylbutanol:NAD(P) oxidoreductase (rxn03955_c0), EC 1.1.1.1
   NAD + Isoamyl alcohol <-> H+ + NADH + 3-Methylbutanal  (cytosol)
   Genes: NODE_1_1233356_1230774

30. Aldehyde:NAD+ oxidoreductase (rxn04234_c0), EC 1.2.1.3, 1.1.1.70
   H2O + NAD + Perillaldehyde <-> 2 H+ + NADH + Perillic acid  (cytosol)
   Genes: NODE_1_1233389_1230780

31. 1-hydroxymethylnaphthalene:NAD+ oxidoreductase (rxn04726_c0), EC 1.1.1.1
   NAD + 1-Naphthalenemethanol <-> H+ + NADH + 1-Naphthaldehyde  (cytosol)
   Genes: NODE_1_1233356_1230774

32. (2-naphthyl)methanol:NAD+ oxidoreductase (rxn04736_c0), EC 1.1.1.1
   NAD + (2-Naphthyl)methanol <-> H+ + NADH + 2-Naphthaldehyde  (cytosol)
   Genes: NODE_1_1233356_1230774

33. Trichloroethanol:NAD+ oxidoreductase (rxn04908_c0), EC 1.1.1.1
   H+ + NADH + Chloral hydrate -> H2O + NAD + Trichloroethanol  (cytosol)
   Genes: NODE_1_1233356_1230774

34. 1-octanal dehydrogenase (NAD+) (rxn09975_c0), EC 1.2.1.3, 1.1.1.70
   H2O + NAD + octanal <-> 2 H+ + NADH + octanoate  (cytosol)
   Genes: NODE_1_1233389_1230780

35. fatty aldehyde dehydrogenase (rxn19124_c0), EC 1.2.1.3, 1.1.1.70
   H2O + NAD + 1-Octanal <-> 2 H+ + NADH + octanoate  (cytosol)
   Genes: NODE_1_1233389_1230780

36. alcophosphamide:NAD+ oxidoreductase (rxn11809_c0), EC 1.1.1.1
   H+ + NADH + Aldophosphamide <-> NAD + Alcophosphamide  (cytosol)
   Genes: NODE_1_1233356_1230774

37. 2-phenyl-1,3-propanediol monocarbamate:NAD+ oxidoreductase (rxn11834_c0), EC 1.1.1.1
   NAD + 2-Phenyl-1,3-propanediol monocarbamate <-> H+ + NADH + 3-Carbamoyl-2-phenylpropionaldehyde  (cytosol)
   Genes: NODE_1_1233356_1230774

38. 4-hydroxy-5-phenyltetrahydro-1,3-oxazin-2-one:NAD+ oxidoreductase (rxn11838_c0), EC 1.1.1.1
   NAD + 4-Hydroxy-5-phenyltetrahydro-1,3-oxazin-2-one <-> H+ + NADH + 5-Phenyl-1,3-oxazinane-2,4-dione  (cytosol)
   Genes: NODE_1_1233356_1230774

39. trans-3-Chloro-2-propene-1-ol:NAD+ oxidoreductase (rxn14054_c0), EC 1.1.1.1
   NAD + trans-3-Chloro-2-propene-1-ol <-> H+ + NADH + 3-Chloroallyl aldehyde  (cytosol)
   Genes: NODE_1_1233356_1230774

40. cis-3-Chloro-2-propene-1-ol:NAD+ oxidoreductase (rxn14089_c0), EC 1.1.1.1
   NAD + cis-3-Chloro-2-propene-1-ol <-> H+ + NADH + cis-3-Chloroallyl aldehyde  (cytosol)
   Genes: NODE_1_1233356_1230774

41. 3-Butyn-1-al:NAD+ oxidoreductase (rxn33160_c0), EC 1.2.1.3, 1.1.1.70
   H2O + NAD + 3-Butyn-1-al <-> 2 H+ + NADH + 3-Butynoate  (cytosol)
   Genes: NODE_1_1233389_1230780

42. ALDEHYDE DEHYDROGENASE (rxn38862_c0), EC 1.2.1.3, 1.1.1.70
   H2O + NAD + 2-Oxopropanal -> 2 H+ + Pyruvate + NADH  (cytosol)
   Genes: NODE_1_1233389_1230780

Genes: NODE_1_1233389_1230780, NODE_1_1233356_1230774, NODE_1_853957_853154, NODE_1_83723_84520, NODE_1_1749470_1748298